One subsystem of AGORA2 Escherichia coli KTE33, a genome-scale metabolic model of Escherichia coli KTE33, version 2.01: 5 reactions and 8 genes.

1. Propanoate:CoA ligase (AMP-forming) irreversible
   ATP + H+ + Propionate → Propinol adenylate + Diphosphate  (cytosol)
   Genes: WP_016159884.1 or WEW_RS01980

2. Propinol Adenylate:Coa Ligase (AMP-Forming) Ec:6.2.1.17 Ec:6.2.1.1
   Propinol adenylate + CoA ⇌ AMP + H+ + Propanoyl-CoA  (cytosol)
   Genes: WEW_RS01980 or WP_016159884.1
   MetaNetX MNXR5630

3. ATP:(R)-Glycerate 3-Phosphotransferase Ec:2.7.1.31
   ATP + D-glycerate → 3-Phospho-D-glycerate + ADP + H+  (cytosol)
   Genes: (WEW_RS09655 or WP_024195205.1) or (WEW_RS18795 or WEW_RS13730 or WP_016158208.1)
   MetaNetX MNXR2756

4. Isocitrate:NADP+ Oxidoreductase (Decarboxylating) Ec:1.1.1.42
   Isocitrate + NADP+ ⇌ oxalatosuccinate(3-) + H+ + NADPH  (cytosol)
   Genes: WEW_RS20000
   KEGG R01899; MetaNetX MNXR105340

5. Oxalosuccinate:NADP+ Oxidoreductase (Decarboxylating) Ec:1.1.1.42
   oxalatosuccinate(3-) + H+ → 2-Oxoglutarate + CO2  (cytosol)
   Genes: WEW_RS20000
   KEGG R00268; MetaNetX MNXR105305

Subsystem: Unassigned